One subsystem of 1911679.3 (emmamglass/ProbioticsAndWomensHealth), a genome-scale metabolic model of Veillonella infantium: 21 reactions and 17 genes.
The model file names no subsystems; reactions are grouped by the subsystem or pathway that their identifiers have in BiGG, VMH, KEGG or MetaCyc, so a group may be only a fragment of its pathway.
Identifiers like pbm:CL52_13830 are KEGG genes, often of other species, which seem to stand in for this genome's matching genes.

1. 4-Hydroxybenzoyl-CoA hydrolase, EC 3.1.2.23
   4-Hydroxybenzoyl-CoA + H2O → CoA + 4-Hydroxybenzoate + H+  (cytosol)
   Genes: pbm:CL52_13830

2. Menf, EC 5.4.4.2, 5.4.99.6
   Chorismate ⇌ Isochorismate  (cytosol)
   Genes: vdn:NCTC11831_00355

3. Sephchc Synthase, EC 2.2.1.9
   2-Oxoglutarate + H+ + Isochorismate → CO2 + 2-Succinyl-5-enolpyruvyl-6-hydroxy-3-cyclohexene-1-carboxylate  (cytosol)
   Genes: vdn:NCTC11831_00356

4. 5-Enolpyruvoyl-6-Hydroxy-2-Succinylcyclohex-3-Ene-1-Carboxylate Pyruvate-Lyase [(1R,6R)-6-Hydroxy-2-Succinylcyclohexa-2,4-Diene-1-Carboxylate-Forming], EC 4.2.99.20
   2-Succinyl-5-enolpyruvyl-6-hydroxy-3-cyclohexene-1-carboxylate → Pyruvate + SHCHC  (cytosol)
   Genes: vdn:NCTC11831_00357

5. (1R,6R)-6-hydroxy-2-succinylcyclohexa-2,4-diene-1-carboxylate hydrolyase (2-succinylbenzoate-forming), EC 4.2.1.113
   SHCHC → Succinylbenzoate + H2O  (cytosol)
   Genes: vdn:NCTC11831_00360

6. O-Succinylbenzoate:CoA ligase (AMP-forming), EC 6.2.1.26
   Succinylbenzoate + ATP + CoA → Succinylbenzoyl-CoA + PPi + AMP + H+  (cytosol)
   Genes: vdn:NCTC11831_00359

7. Naphthoate Synthase, EC 4.1.3.36
   Succinylbenzoyl-CoA + H+ ⇌ 1,4-Dihydroxy-2-naphthoyl-CoA + H2O  (cytosol)
   Genes: vdn:NCTC11831_00358

8. 1,4-dihydroxy-2-naphthoyl-CoA hydrolase, EC 3.1.2.28
   H2O + 1,4-Dihydroxy-2-naphthoyl-CoA → CoA + H+ + 1-4-Dihydroxy-2-naphthoate  (cytosol)
   Genes: vdn:NCTC11831_00361

9. rxn04673, EC 2.5.1.-
   1-4-Dihydroxy-2-naphthoate + Phytyl diphosphate → Demethylphylloquinone + CO2 + PPi + 2 H+  (cytosol)
   Genes: vdn:NCTC11831_00394

10. rxn04674, EC 2.1.1.163
   Demethylphylloquinone + S-Adenosyl-L-methionine → Vitamin K1 + S-Adenosyl-homocysteine + H+  (cytosol)
   Genes: vdn:NCTC11831_00447 or crs:FQB35_03005

11. R08774, EC 2.1.1.201
   2-Polyprenyl-6-methoxy-1,4-benzoquinone + S-Adenosyl-L-methionine ⇌ 2-Polyprenyl-3-methyl-6-methoxy-1,4-benzoquinone + S-Adenosyl-homocysteine + H+  (cytosol)
   Genes: vdn:NCTC11831_00447 or crs:FQB35_03005

12. S-Adenosyl-L-Methione:Demethylmenaquinone Methyltransferase, EC 2.1.1.163
   2dmmq7 + S-Adenosyl-L-methionine ⇌ mql7 + S-Adenosyl-homocysteine + H+  (cytosol)
   Genes: vdn:NCTC11831_00447 or crs:FQB35_03005

13. S-adenosyl-L-methione:demethylmenaquinol methyltransferase, EC 2.1.1.163
   Demethylmenaquinol + S-Adenosyl-L-methionine ⇌ Menaquinol + S-Adenosyl-homocysteine + H+  (cytosol)
   Genes: vdn:NCTC11831_00447 or crs:FQB35_03005

14. R05614, EC 2.1.1.64
   2-Octaprenyl-3-methyl-5-hydroxy-6-methoxy-1,4-benzoquinone + S-Adenosyl-L-methionine ⇌ Ubiquinone-8 + S-Adenosyl-homocysteine + 3 H+  (cytosol)
   Genes: mem:Memar_1232

15. S-Adenosyl-L-Methionine:3-(All-Trans-Octaprenyl)Benzene-1,2-Diol 2-O-Methyltransferase, EC 2.1.1.222
   2-Octaprenyl-6-hydroxyphenol + S-Adenosyl-L-methionine ⇌ 2-Octaprenyl-6-methoxyphenol + S-Adenosyl-homocysteine + H+  (cytosol)
   Genes: mem:Memar_1232

16. S-Adenosyl-L-Methionine:3-Polyprenylcatechol 1-O-Methyltransferase;, EC 2.1.1.-, 2.1.1.222
   3-Polyprenylcatechol + S-Adenosyl-L-methionine ⇌ 2-Polyprenyl-6-methoxyphenol + S-Adenosyl-homocysteine + H+  (cytosol)
   Genes: mem:Memar_1232

17. R08781, EC 2.1.1.114, 2.1.1.64
   2-Polyprenyl-3-methyl-5-hydroxy-6-methoxy-1,4-benzoquinone + S-Adenosyl-L-methionine ⇌ Q + S-Adenosyl-homocysteine  (cytosol)
   Genes: mem:Memar_1232

18. Nadh:Menaquinone Oxidoreductase, EC 1.6.5.2
   NADH + H+ + mql7 ⇌ NAD + Menaquinol  (cytosol)
   Genes: mpd:MCP_2752

19. Tyrosine Transaminase, EC 2.6.1.1, 2.6.1.5, 2.6.1.57
   L-Tyrosine + 2-Oxoglutarate ⇌ p-hydroxyphenylpyruvate + L-Glutamate  (cytosol)
   Genes: vdn:NCTC11831_00788 or mdv:C5Q96_00430 or vdn:NCTC11831_00056

20. rxn03397_c, EC 2.1.1.201
   2-Octaprenyl-6-methoxy-1,4-benzoquinone + S-Adenosyl-L-methionine → 2-Octaprenyl-3-methyl-6-methoxy-1,4-benzoquinone + S-Adenosyl-homocysteine + H+  (cytosol)
   Genes: vdn:NCTC11831_00447 or crs:FQB35_03005

21. R07501, EC 2.1.1.-, 2.1.1.295
   2-Methyl-6-phytylquinol + S-Adenosyl-L-methionine → 2,3-Dimethyl-5-phytylquinol + S-Adenosyl-homocysteine + H+  (cytosol)
   Genes: scar:DWB96_02690

Subsystem: Ubiquinone and other terpenoid-quinone biosynthesis